AGORA2 Bifidobacterium breve MCC 1128: genome-scale metabolic model of Bifidobacterium breve MCC 1128 (version 2.01)
AGORA2 reconstructs the metabolism of human-associated microbes: drafts from KBase/ModelSEED refined with the DEMETER pipeline (Heinken et al. 2023, PMID 36658342).

The model has 1049 reactions, 943 metabolites and 534 genes. Metabolites by compartment: cytosol 797, extracellular space 146.

Subsystems (reactions, genes):
- Exchange/demand reaction: 158, 108
- Transport, extracellular: 146, 78
- Glycerophospholipid metabolism: 111, 8
- Fatty acid synthesis: 63, 5
- Cell wall biosynthesis: 48, 15
- Nucleotide interconversion: 38, 23
- Starch and sucrose metabolism: 25, 13
- Glycolysis/gluconeogenesis: 22, 22
- Folate metabolism: 21, 11
- Valine, leucine, and isoleucine metabolism: 19, 10
- Ubiquinone and other terpenoid-quinone biosynthesis: 19, 1
- Methionine and cysteine metabolism: 18, 13
- Peptide metabolism: 18, 2
- Pentose phosphate pathway: 18, 21
- NAD metabolism: 16, 12
- Vitamin B12 metabolism: 15, 0
- Aminosugar metabolism: 15, 15
- Pyruvate metabolism: 14, 13
- Citric acid cycle: 13, 6
- Glycine, serine, alanine, and threonine metabolism: 13, 13
- Terpenoid backbone biosynthesis: 13, 7
- Arginine and proline metabolism: 12, 14
- Purine synthesis: 11, 10
- Plant polysaccharide degradation: 11, 6
- Fructose and mannose metabolism: 11, 7
- Thiamine metabolism: 10, 8
- Pyrimidine synthesis: 10, 18
- Histidine metabolism: 10, 10
- Phenylalanine metabolism: 10, 10
- Pyrimidine catabolism: 8, 3
- Lysine metabolism: 8, 5
- Vitamin B6 metabolism: 7, 6
- CoA synthesis: 7, 6
- Alanine and aspartate metabolism: 7, 11
- Tryptophan metabolism: 7, 6
- Heme synthesis: 7, 1
- Galactose metabolism: 7, 10
- Bile acid metabolism: 7, 0
- Urea cycle: 6, 3
- Pentose and glucuronate interconversions: 5, 5
- Vitamin B2 metabolism: 5, 6
- Glutamate metabolism: 5, 7
- Purine catabolism: 4, 7
- Propanoate metabolism: 4, 7
- Nucleotide salvage pathway: 4, 3
- Glutathione metabolism: 4, 2
- Glyoxylate and dicarboxylate metabolism: 4, 5
- Beta-alanine metabolism: 3, 1
- Reactions with no subsystem: 3, 6
- Cholesterol metabolism: 3, 1
- Tyrosine metabolism: 3, 9
- Inositol phosphate metabolism: 3, 1
- Fatty acid oxidation: 2, 0
- Nucleotide sugar metabolism: 2, 3
- Lipopolysaccharide biosynthesis: 2, 2
- tRNA Charging: 2, 2
- Unassigned: 2, 1
- Methane metabolism: 1, 1
- Butanoate metabolism: 1, 1
- Biotin metabolism: 1, 1
- Tetrahydrobiopterin metabolism: 1, 1
- Miscellaneous: 1, 1
- Oxidative phosphorylation: 1, 1
- Lipoate metabolism: 1, 1
- ROS detoxification: 1, 1
- Others: 1, 1
- Sulfur metabolism: 1, 1